Nitrogen metabolism in Desulfovibrio fairfieldensis
Subsystem of 44742.4 (emmamglass/ProbioticsAndWomensHealth), a genome-scale metabolic model of Desulfovibrio fairfieldensis. It holds 7 reactions and 20 genes.
The model file names no subsystems; reactions are grouped by the subsystem or pathway that their identifiers have in BiGG, VMH, KEGG or MetaCyc, so a group may be only a fragment of its pathway.
The model names genes by KEGG entries, such as dfi:AXF13_11660. These are probably homologs, not this organism's own genes.

reaction | equation | compartment | EC | gene rule | PMID
rxn27936_c: Hydroxylamine Reductase (Nadh) | Hydroxylamine + NADH + 2 H+ → NH3 + H2O + NAD | cytosol | 1.7.1.10, 1.7.99.1 | dfi:AXF13_11660 or dto:TOL2_C09830 or metc:MTCT_1320 | -
rxn14250_c: ethylnitronate:oxygen 2-oxidoreductase (nitrite-forming) | Ethylnitronate + O2 + H+ + FMNH2 ⇌ Acetaldehyde + H2O + FMN + Nitrite | cytosol | 1.13.12.16 | bao:BAMF_2926 or dfi:AXF13_06260 | -
rxn14028_c: ammonium-hydroxide:NADP+ oxidoreductase | 3 NADH + Nitrite + 4 H+ → 3 NAD + NH4OH + H2O | cytosol | 1.7.1.4 | pmad:BAY61_04330 or htr:EPV75_04780 | -
rxn03978_c: ammonia:ferricytochrome-c oxidoreductase | 2 H2O + NH3 + 6 Cytochrome c3+ ⇌ 7 H+ + Nitrite + 6 Cytochrome c2+ | cytosol | 1.7.2.2 | dak:DaAHT2_0048 or dfi:AXF13_13730 or pfq:QQ39_17445 or adg:Adeg_1893 or dfi:AXF13_13735 | -
rxn06874_c: reduced ferredoxin:dinitrogen oxidoreductase (ATP-hydrolysing) | N2 + 16 H2O + 16 ATP + 8 Reducedferredoxin ⇌ H2 + 16 ADP + 16 Phosphate + 2 NH3 + 6 H+ + 8 Oxidizedferredoxin | cytosol | 1.18.6.1 | ehl:EHLA_0587 or mby:MSBRM_2786 or tjr:TherJR_0688 | -
rxn01016_c: ATP:carbamate phosphotransferase | Carbamate + ATP ⇌ ADP + Carbamoylphosphate | cytosol | 2.7.2.2 | haxi:HAALTHF_04080n or dfi:AXF13_07400 or lyd:D7I47_06595 or dfi:AXF13_07395 | -
rxn00388_c: Nitrile aminohydrolase | R-CN + 2 H2O ⇌ NH3 + Carboxylic acid | cytosol | 3.5.5.1, 3.5.5.2, 3.5.5.5 | gms:SOIL9_79060 | -

Genes: pmad:BAY61_04330, htr:EPV75_04780, dfi:AXF13_11660, dto:TOL2_C09830, metc:MTCT_1320, bao:BAMF_2926, dfi:AXF13_06260, dak:DaAHT2_0048, dfi:AXF13_13730, pfq:QQ39_17445, adg:Adeg_1893, dfi:AXF13_13735, ehl:EHLA_0587, mby:MSBRM_2786, tjr:TherJR_0688, haxi:HAALTHF_04080n, dfi:AXF13_07400, lyd:D7I47_06595, dfi:AXF13_07395, gms:SOIL9_79060